iMM1415 (opencobra/m_model_collection), a genome-scale metabolic model of Mus musculus: subsystems with one or two reactions
The model file names no subsystems; reactions are grouped by the subsystem or pathway that their identifiers have in BiGG, VMH, KEGG or MetaCyc, so a group may be only a fragment of its pathway.

Murein Recycling
- ATP C10H12N5O13P3 + N-Acetyl-D-glucosamine => H+ + ADP C10H12N5O10P2 + N-Acetyl-D-glucosamine 6-phosphate in the cytosol. N-acetylglucosamine kinase (EC 2.7.1.59), encoded by Nagk.

Aminosugars metabolism
- N-Acetyl-D-glucosamine 6-phosphate <=> N-Acetyl-D-glucosamine 1-phosphate in the cytosol. Phosphoacetylglucosamine mutase (EC 5.4.2.3), encoded by Pgm3.
- UDP-N-acetyl-D-glucosamine <=> UDP-N-acetyl-D-galactosamine in the cytosol. UDP N acetylglucosamine 4 epimerase (EC 5.1.3.2, 5.1.3.7), encoded by Gale or Gale.

Methionine and cysteine metabolism
- H2O + S-Adenosyl-L-homocysteine <=> L-Homocysteine + Adenosine in the cytosol. AHC, encoded by Ahcy or Ahcyl1 or Ahcyl1.

IMP Biosynthesis
- CO2 + 5-amino-1-(5-phospho-D-ribosyl)imidazole <=> 5-amino-1-(5-phospho-D-ribosyl)imidazole-4-carboxylate + H+ in the cytosol. Phosphoribosylaminoimidazole carboxylase (EC 4.1.1.21), encoded by Paics.

Heme Degradation
- Protoheme C34H30FeN4O4 + 5 H+ + 3 NADPH + 3 O2 => 3 H2O + Carbon monoxide + Fe2+ + 3 NADP+ + Biliverdin cytosol in the cytosol. Heme oxygenase 1 (EC 1.14.99.3), encoded by Hmox1 or Hmox2.
- NADPH + H+ + Biliverdin cytosol => Bilirubin cytosol + NADP+ in the cytosol. Nad(p)h biliverdin reductase (EC 1.3.1.24), encoded by Blvrb or Blvra.

Vitamin B12 metabolism
- H+ + 2 Aquacob(III)alamin + NADH => 2 H2O + 2 Cob II alamin C62H88CoN13O14P + NAD+ in the cytosol. NADH:cob(III)alamine oxidoreductase (EC 1.16.1.3), no gene assigned.
- ATP C10H12N5O13P3 + H+ + Cob(I)alamin <=> Inorganic triphosphate + Adenosylcobalamin in the mitochondria. Cob(I)alamin adenosyltransferase, mitochondrial (EC 2.5.1.17), encoded by Mmaa.

Nucleotide Metabolism
- UTP C9H11N2O15P3 + ATP C10H12N5O13P3 + Ammonium => Phosphate + CTP C9H12N3O14P3 + 2 H+ + ADP C10H12N5O10P2 in the cytosol. CTP synthase  NH3 (EC 6.3.4.2), encoded by Ctps1.

D-arg and D-orn metabolism
- O2 + H2O + D-Arginine => Ammonium + Hydrogen peroxide + 2-Oxoarginine in the glyoxysome. D-arginine oxidase, perixosomal (EC 1.4.3.3), encoded by Dao.
- O2 + D-Ornithine + H2O => Ammonium + Hydrogen peroxide + 5-Amino-2-oxopentanoate in the glyoxysome. D-ornithine oxidase, perixosomal (EC 1.4.3.3), encoded by Dao.

Pyrimidine Biosynthesis
- (S)-Dihydroorotate [cytosol] + Ubiquinone-10 [mitochondria] => Orotate C5H3N2O4 [cytosol] + Ubiquinol-10 [mitochondria]. Dihydoorotic acid dehydrogenase (quinone10), encoded by Dhodh.

Polyprenyl Metabolism
- Farnesyl diphosphate + 7 Isopentenyl diphosphate => 7 Diphosphate + All trans Decaprenyl diphosphate in the cytosol. Decaprenyl synthase (EC 2.5.1.91), no gene assigned.

Riboflavin metabolism
- H2O + FAD => 2 H+ + FMN C17H19N4O9P + AMP C10H12N5O7P in the cytosol. FAD diphosphatase (EC 3.6.1.18, 3.6.1.9), encoded by Enpp1.

Methane metabolism
- NAD+ + Formate => CO2 + NADH in the cytosol. Formate dehydrogenase (EC 1.2.1.2), encoded by Aldh1l1.

Proline Metabolism
- L-Glutamate 5-semialdehyde <=> 1-Pyrroline-5-carboxylate + H+ + H2O in the mitochondria. L glutamate 5 semialdehyde dehydratase  reversible  mitochondrial, no gene assigned.

Glyoxylate Metabolism
- NADPH + H+ + Glyoxylate => Glycolate C2H3O3 + NADP+ in the cytosol. Glycolate dehydrogenase (NADP) (EC 1.1.1.79), encoded by Grhpr.

Nitrogen metabolism
- H2O + CO2 <=> Carbonic acid in the cytosol. Carboxylic acid dissociation, encoded by Ca3 or Ca12 or Ca13 or Ca4 or Ca7 or Ca14 or Ca7 or Ca12 or Ca1 or Ca9 or Ca2.

Tyr, Phe, Trp Biosynthesis
- Tetrahydrobiopterin + O2 + L-Phenylalanine => Tetrahydrobiopterin-4a-carbinolamine + L-Tyrosine in the cytosol. L-Phenylalanine,tetrahydrobiopterin:oxygen oxidoreductase (4-hydroxylating), encoded by Pah.

Transport, Glycosomal
- Phosphate [cytosol] <=> Phosphate [glyoxysome]. Phosphate transporter, peroxisome, no gene assigned.
- Succinate [cytosol] <=> Succinate [glyoxysome]. Succinate transporter, peroxisome, no gene assigned.

CoA Biosynthesis
- (R)-Pantothenate + ATP C10H12N5O13P3 => D-4'-Phosphopantothenate + ADP C10H12N5O10P2 + H+ in the mitochondria. Pantothenate kinase (mitochondrial) (EC 2.7.1.33), encoded by Pank2.
- L-Cysteine + ATP C10H12N5O13P3 + D-4'-Phosphopantothenate => Diphosphate + H+ + N-((R)-4-Phosphopantothenoyl)-L-cysteine + AMP C10H12N5O7P in the cytosol. 4'-Phosphopantothenate:L-cysteine ligase (EC 6.3.2, 6.3.2.5), encoded by Ppcs.

Purine synthesis
- 5-amino-1-(5-phospho-D-ribosyl)imidazole-4-carboxylate + L-Aspartate + ATP C10H12N5O13P3 <=> Phosphate + (S)-2-[5-Amino-1-(5-phospho-D-ribosyl)imidazole-4-carboxamido]succinate + ADP C10H12N5O10P2 + H+ in the cytosol. PRASCS, encoded by Paics.

Redox Metabolism
- Methanol + Hydrogen peroxide => 2 H2O + Formaldehyde in the cytosol. Peroxidase (multiple substrates) (EC 1.11.1.21, 1.11.1.6, 1.11.1.7), encoded by Epx.

COA SYNTHESIS
- H+ + ATP C10H12N5O13P3 + Pantetheine 4'-phosphate <=> Diphosphate + Dephospho-CoA in the cytosol. PTPAT, encoded by Coasy.

Stilbene, coumarine and lignin biosynthesis
- O2 + 2 Trans 4 Hydroxycinnamate C9H7O3 => 2 3,4-Dihydroxy-trans-cinnamate in the cytosol. 4-Coumarate:oxygen oxidoreductase, encoded by Tyr.

Threonine and Lysine Metabolism
- H2O + O-Phospho-L-homoserine => L-Threonine + Phosphate in the cytosol. Threonine synthase (EC 4.2.3.1), encoded by Thnsl1.

Nucleotide sugar metabolism
- UDP-D-glucuronate + H+ => UDP-D-xylose + CO2 in the Golgi. UDP-D-glucuronate decarboxylase, Golgi apparatus (EC 4.1.1.35), encoded by Uxs1.